Biosynthesis of unsaturated fatty acids in an organism or community that the file does not name
Subsystem of sboModelWorkspacePreProteins (franciscozorrilla/Chalmers-iGEM2018), a genome-scale metabolic model of an organism or community that the file does not name. It holds 79 reactions and 11 genes.

1. acetyl-CoA C-acyltransferase (palmitoyl-CoA) (r_0100), EC 2.3.1.16
   3-oxooctadecanoyl-CoA + CoA → acetyl-CoA + palmitoyl-CoA  (peroxisome)
   Genes: KQC43355.1
   Note: Reaction included by getModelFromHomology

2. acyl-CoA oxidase (hexadecanoyl-CoA) (r_0123), EC 1.3.3.6
   oxygen + palmitoyl-CoA → hexadec-2-enoyl-CoA + hydrogen peroxide  (peroxisome)
   Genes: KQC44054.1
   Note: Reaction included by getModelFromHomology

3. peroxisomal acyl-CoA thioesterase (r_0847), EC 3.1.2.2
   H2O + palmitoyl-CoA → CoA + H+ + palmitate  (peroxisome)
   Genes: KQC42956.1
   Note: Reaction included by getModelFromHomology

4. acetyl-CoA C-acyltransferase (tetracosanoyl-CoA) (r_0101), EC 2.3.1.16
   3-oxohexacosanoyl-CoA + CoA → acetyl-CoA + tetracosanoyl-CoA  (peroxisome)
   Genes: KQC43355.1
   Note: Reaction included by getModelFromHomology

5. acyl-CoA oxidase (tetracosanoyl-CoA) (r_2241), EC 1.3.3.6
   oxygen + tetracosanoyl-CoA → hydrogen peroxide + trans-tetracos-2-enoyl-CoA  (peroxisome)
   Genes: KQC44054.1
   Note: Reaction included by getModelFromHomology

6. acetyl-CoA C-acyltransferase (myristoyl-CoA) (r_0102), EC 2.3.1.16
   3-oxopalmitoyl-CoA + CoA → acetyl-CoA + myristoyl-CoA  (peroxisome)
   Genes: KQC43355.1
   Note: Reaction included by getModelFromHomology

7. acyl-CoA oxidase (tetradecanoyl-CoA) (r_0125), EC 1.3.3.6
   myristoyl-CoA + oxygen → hydrogen peroxide + trans-tetradec-2-enoyl-CoA  (peroxisome)
   Genes: KQC44054.1
   Note: Reaction included by getModelFromHomology

8. peroxisomal acyl-CoA thioesterase (r_0848), EC 3.1.2.2
   H2O + myristoyl-CoA → CoA + H+ + myristate  (peroxisome)
   Genes: KQC42956.1
   Note: Reaction included by getModelFromHomology

9. acetyl-CoA C-acyltransferase (lauroyl-CoA) (r_0105), EC 2.3.1.16
   3-oxotetradecanoyl-CoA + CoA → acetyl-CoA + lauroyl-CoA  (peroxisome)
   Genes: KQC43355.1
   Note: Reaction included by getModelFromHomology

10. acyl-CoA oxidase (dodecanoyl-CoA) (r_0121), EC 1.3.3.6
   lauroyl-CoA + oxygen → hydrogen peroxide + trans-dodec-2-enoyl-CoA  (peroxisome)
   Genes: KQC44054.1
   Note: Reaction included by getModelFromHomology

11. peroxisomal acyl-CoA thioesterase (r_0845), EC 3.1.2.2
   H2O + lauroyl-CoA → CoA + H+ + laurate  (peroxisome)
   Genes: KQC42956.1
   Note: Reaction included by getModelFromHomology

12. acetyl-CoA C-acyltransferase (octanoyl-CoA) (r_0106), EC 2.3.1.16
   3-oxodecanoyl-CoA + CoA → acetyl-CoA + octanoyl-CoA  (peroxisome)
   Genes: KQC43355.1
   Note: Reaction included by getModelFromHomology

13. peroxisomal acyl-CoA thioesterase (r_0850), EC 3.1.2.2
   H2O + octanoyl-CoA → CoA + H+ + octanoate  (peroxisome)
   Genes: KQC42956.1
   Note: Reaction included by getModelFromHomology

14. acyl-CoA oxidase (octanoyl-CoA) (r_2238), EC 1.3.3.6
   octanoyl-CoA + oxygen → hydrogen peroxide + trans-oct-2-enoyl-CoA  (peroxisome)
   Genes: KQC44054.1
   Note: Reaction included by getModelFromHomology

15. acetyl-CoA C-acyltransferase (decanoyl-CoA) (r_0107), EC 2.3.1.16
   3-oxolauroyl-CoA + CoA → acetyl-CoA + decanoyl-CoA  (peroxisome)
   Genes: KQC43355.1
   Note: Reaction included by getModelFromHomology

16. acyl-CoA oxidase (decanoyl-CoA) (r_0120), EC 1.3.3.6
   decanoyl-CoA + oxygen → hydrogen peroxide + trans-dec-2-enoyl-CoA  (peroxisome)
   Genes: KQC44054.1
   Note: Reaction included by getModelFromHomology

17. peroxisomal acyl-CoA thioesterase (r_0844), EC 3.1.2.2
   decanoyl-CoA + H2O → CoA + decanoate + H+  (peroxisome)
   Genes: KQC42956.1
   Note: Reaction included by getModelFromHomology

18. acyl-CoA oxidase (hexacosanoyl-CoA) (r_0122), EC 1.3.3.6
   hexacosanoyl-CoA + oxygen → hydrogen peroxide + trans-hexacos-2-enoyl-CoA  (peroxisome)
   Genes: KQC44054.1
   Note: Reaction included by getModelFromHomology

19. 3-oxoacyl-ACP reductase (3-hydroxybutanoyl-ACP) (r_2145), EC 1.1.1.100
   H+ + NADPH + acetoacetyl-ACP → NADP(+) + 3-hydroxybutanoyl-ACP  (mitochondrion)
   Genes: KQC42680.1
   Note: Reaction included by getModelFromHomology

20. 3-oxoacyl-ACP reductase (3-hydroxyhexanoyl-ACP) (r_2146), EC 1.1.1.100
   H+ + NADPH + 3-oxo-hexanoyl-ACP → NADP(+) + 3-hydroxyhexanoyl-ACP  (mitochondrion)
   Genes: KQC42680.1
   Note: Reaction included by getModelFromHomology

21. 3-oxoacyl-ACP reductase (3-hydroxyoctanoyl-ACP) (r_2147), EC 1.1.1.100
   H+ + NADPH + 3-oxo-octanoyl-ACP → NADP(+) + 3-hydroxyoctanoyl-ACP  (mitochondrion)
   Genes: KQC42680.1
   Note: Reaction included by getModelFromHomology

22. elongase I (3-oxotetradecanoyl-CoA) (r_2154), EC 2.3.1.199
   lauroyl-CoA + malonyl-CoA + H+ → CO2 + CoA + 3-oxotetradecanoyl-CoA  (endoplasmic reticulum membrane)
   Genes: KQC42449.1 or KQC43145.1 or KQC45241.1
   Note: Reaction included by getModelFromHomology

23. B-ketoacyl-CoA reductase ((S)-3-hydroxytetradecanoyl-CoA) (r_2161), EC 1.1.1.330
   H+ + 3-oxotetradecanoyl-CoA + NADPH → NADP(+) + (S)-3-hydroxytetradecanoyl-CoA  (endoplasmic reticulum membrane)
   Genes: KQC45565.1
   Note: Reaction included by getModelFromHomology

24. B-hydroxyacyl-CoA dehydratase (trans-tetradec-2-enoyl-CoA) (r_2168), EC 4.2.1.134
   (S)-3-hydroxytetradecanoyl-CoA ⇌ H2O + trans-tetradec-2-enoyl-CoA  (endoplasmic reticulum membrane)
   Genes: KQC43059.1
   Note: Reaction included by getModelFromHomology

25. trans-2-enoyl-CoA reductase (n-C14:0CoA) (r_2175), EC 1.3.1.93
   H+ + NADPH + trans-tetradec-2-enoyl-CoA → myristoyl-CoA + NADP(+)  (endoplasmic reticulum membrane)
   Genes: KQC44979.1
   Note: Reaction included by getModelFromHomology

26. elongase I (3-oxopalmitoyl-CoA) (r_2155), EC 2.3.1.199
   malonyl-CoA + H+ + myristoyl-CoA → CO2 + CoA + 3-oxopalmitoyl-CoA  (endoplasmic reticulum membrane)
   Genes: KQC42449.1 or KQC43145.1 or KQC45241.1
   Note: Reaction included by getModelFromHomology

27. B-ketoacyl-CoA reductase ((S)-3-hydroxypalmitoyl-CoA) (r_2162), EC 1.1.1.330
   H+ + 3-oxopalmitoyl-CoA + NADPH → NADP(+) + (S)-3-hydroxypalmitoyl-CoA  (endoplasmic reticulum membrane)
   Genes: KQC45565.1
   Note: Reaction included by getModelFromHomology

28. B-hydroxyacyl-CoA dehydratase (trans-hexadec-2-enoyl-CoA) (r_2169), EC 4.2.1.134
   (S)-3-hydroxypalmitoyl-CoA ⇌ H2O + trans-hexadec-2-enoyl-CoA  (endoplasmic reticulum membrane)
   Genes: KQC43059.1
   Note: Reaction included by getModelFromHomology

29. trans-2-enoyl-CoA reductase (n-C16:0CoA) (r_2176), EC 1.3.1.93
   H+ + NADPH + trans-hexadec-2-enoyl-CoA → palmitoyl-CoA + NADP(+)  (endoplasmic reticulum membrane)
   Genes: KQC44979.1
   Note: Reaction included by getModelFromHomology

30. elongase II (3-oxooctadecanoyl-CoA) (r_2156), EC 2.3.1.199
   malonyl-CoA + H+ + palmitoyl-CoA → CO2 + CoA + 3-oxooctadecanoyl-CoA  (endoplasmic reticulum membrane)
   Genes: KQC42449.1 or KQC43145.1 or KQC45241.1
   Note: Reaction included by getModelFromHomology

31. B-ketoacyl-CoA reductase (3-hydroxyoctadecanoyl-CoA) (r_2163), EC 1.1.1.330
   H+ + 3-oxooctadecanoyl-CoA + NADPH → NADP(+) + 3-hydroxyoctadecanoyl-CoA  (endoplasmic reticulum membrane)
   Genes: KQC45565.1
   Note: Reaction included by getModelFromHomology

32. B-hydroxyacyl-CoA dehydratase (trans-octadec-2-enoyl-CoA) (r_2170), EC 4.2.1.134
   3-hydroxyoctadecanoyl-CoA ⇌ H2O + trans-octadec-2-enoyl-CoA  (endoplasmic reticulum membrane)
   Genes: KQC43059.1
   Note: Reaction included by getModelFromHomology

33. trans-2-enoyl-CoA reductase (n-C18:0CoA) (r_2177), EC 1.3.1.93
   H+ + NADPH + trans-octadec-2-enoyl-CoA → stearoyl-CoA + NADP(+)  (endoplasmic reticulum membrane)
   Genes: KQC44979.1
   Note: Reaction included by getModelFromHomology

34. elongase II or III (3-oxoicosanoyl-CoA) (r_2157), EC 2.3.1.199
   malonyl-CoA + H+ + stearoyl-CoA → CO2 + CoA + 3-oxoicosanoyl-CoA  (endoplasmic reticulum membrane)
   Genes: KQC42449.1 or KQC43145.1 or KQC45241.1
   Note: Reaction included by getModelFromHomology

35. B-ketoacyl-CoA reductase (3-hydroxyicosanoyl-CoA) (r_2164), EC 1.1.1.330
   H+ + 3-oxoicosanoyl-CoA + NADPH → NADP(+) + 3-hydroxyicosanoyl-CoA  (endoplasmic reticulum membrane)
   Genes: KQC45565.1
   Note: Reaction included by getModelFromHomology

36. B-hydroxyacyl-CoA dehydratase (trans-icos-2-enoyl-CoA) (r_2171), EC 4.2.1.134
   3-hydroxyicosanoyl-CoA ⇌ H2O + trans-icos-2-enoyl-CoA  (endoplasmic reticulum membrane)
   Genes: KQC43059.1
   Note: Reaction included by getModelFromHomology

37. trans-2-enoyl-CoA reductase (n-C20:0CoA) (r_2178), EC 1.3.1.93
   H+ + NADPH + trans-icos-2-enoyl-CoA → icosanoyl-CoA + NADP(+)  (endoplasmic reticulum membrane)
   Genes: KQC44979.1
   Note: Reaction included by getModelFromHomology

38. elongase II or III (3-oxodocosanoyl-CoA) (r_2158), EC 2.3.1.199
   malonyl-CoA + H+ + icosanoyl-CoA → CO2 + CoA + 3-oxodocosanoyl-CoA  (endoplasmic reticulum membrane)
   Genes: KQC42449.1 or KQC43145.1 or KQC45241.1
   Note: Reaction included by getModelFromHomology

39. B-ketoacyl-CoA reductase (3-hydroxydocosanoyl-CoA) (r_2165), EC 1.1.1.330
   H+ + 3-oxodocosanoyl-CoA + NADPH → NADP(+) + 3-hydroxydocosanoyl-CoA  (endoplasmic reticulum membrane)
   Genes: KQC45565.1
   Note: Reaction included by getModelFromHomology

40. B-hydroxyacyl-CoA dehydratase (trans-docos-2-enoyl-CoA) (r_2172), EC 4.2.1.134
   3-hydroxydocosanoyl-CoA ⇌ H2O + trans-docos-2-enoyl-CoA  (endoplasmic reticulum membrane)
   Genes: KQC43059.1
   Note: Reaction included by getModelFromHomology

41. trans-2-enoyl-CoA reductase (n-C22:0CoA) (r_2179), EC 1.3.1.93
   H+ + NADPH + trans-docos-2-enoyl-CoA → docosanoyl-CoA + NADP(+)  (endoplasmic reticulum membrane)
   Genes: KQC44979.1
   Note: Reaction included by getModelFromHomology

42. elongase II or III (3-oxotetracosanoyl-CoA) (r_2159), EC 2.3.1.199
   malonyl-CoA + H+ + docosanoyl-CoA → CO2 + CoA + 3-oxotetracosanoyl-CoA  (endoplasmic reticulum membrane)
   Genes: KQC42449.1 or KQC43145.1 or KQC45241.1
   Note: Reaction included by getModelFromHomology

43. B-ketoacyl-CoA reductase (3-hydroxytetracosanoyl-CoA) (r_2166), EC 1.1.1.330
   H+ + 3-oxotetracosanoyl-CoA + NADPH → NADP(+) + 3-hydroxytetracosanoyl-CoA  (endoplasmic reticulum membrane)
   Genes: KQC45565.1
   Note: Reaction included by getModelFromHomology

44. B-hydroxyacyl-CoA dehydratase (trans-tetracos-2-enoyl-CoA) (r_2173), EC 4.2.1.134
   3-hydroxytetracosanoyl-CoA ⇌ H2O + trans-tetracos-2-enoyl-CoA  (endoplasmic reticulum membrane)
   Genes: KQC43059.1
   Note: Reaction included by getModelFromHomology

45. trans-2-enoyl-CoA reductase (n-C24:0CoA) (r_2180), EC 1.3.1.93
   H+ + NADPH + trans-tetracos-2-enoyl-CoA → tetracosanoyl-CoA + NADP(+)  (endoplasmic reticulum membrane)
   Genes: KQC44979.1
   Note: Reaction included by getModelFromHomology

46. elongase III (3-oxohexacosanoyl-CoA) (r_2160), EC 2.3.1.199
   malonyl-CoA + H+ + tetracosanoyl-CoA → CO2 + CoA + 3-oxohexacosanoyl-CoA  (endoplasmic reticulum membrane)
   Genes: KQC42449.1 or KQC43145.1 or KQC45241.1
   Note: Reaction included by getModelFromHomology

47. B-ketoacyl-CoA reductase ((S)-3-hydroxyhexacosanoyl-CoA) (r_2167), EC 1.1.1.330
   H+ + 3-oxohexacosanoyl-CoA + NADPH → NADP(+) + (S)-3-hydroxyhexacosanoyl-CoA  (endoplasmic reticulum membrane)
   Genes: KQC45565.1
   Note: Reaction included by getModelFromHomology

48. B-hydroxyacyl-CoA dehydratase (trans-hexacos-2-enoyl-CoA) (r_2174), EC 4.2.1.134
   (S)-3-hydroxyhexacosanoyl-CoA ⇌ H2O + trans-hexacos-2-enoyl-CoA  (endoplasmic reticulum membrane)
   Genes: KQC43059.1
   Note: Reaction included by getModelFromHomology

49. trans-2-enoyl-CoA reductase (n-C26:0CoA) (r_2181), EC 1.3.1.93
   H+ + NADPH + trans-hexacos-2-enoyl-CoA → NADP(+) + hexacosanoyl-CoA  (endoplasmic reticulum membrane)
   Genes: KQC44979.1
   Note: Reaction included by getModelFromHomology

50. stearoyl-CoA desaturase (n-C18:0CoA -> n-C18:1CoA), ER membrane (r_2183), EC 1.14.19.1
   H+ + stearoyl-CoA + oxygen + NADH → 2 H2O + NAD + oleoyl-CoA  (endoplasmic reticulum membrane)
   Genes: KQC43926.1
   Note: Reaction included by getModelFromHomology

51. palmitoyl-CoA desaturase (n-C16:0CoA -> n-C16:1CoA), ER membrane (r_2182), EC 1.14.19.1
   H+ + palmitoyl-CoA + oxygen + NADH → 2 H2O + palmitoleoyl-CoA(4-) + NAD  (endoplasmic reticulum membrane)
   Genes: KQC43926.1
   Note: Reaction included by getModelFromHomology

52. peroxisomal acyl-CoA thioesterase (16:1) (r_2234), EC 3.1.2.2
   H2O + palmitoleoyl-CoA(4-) → CoA + H+ + palmitoleate  (peroxisome)
   Genes: KQC42956.1
   Note: Reaction included by getModelFromHomology

53. peroxisomal acyl-CoA thioesterase (18:1) (r_2235), EC 3.1.2.2
   H2O + oleoyl-CoA → CoA + H+ + oleate  (peroxisome)
   Genes: KQC42956.1
   Note: Reaction included by getModelFromHomology

54. acyl-CoA oxidase (palmitoleoyl-CoA) (r_2242), EC 1.3.3.6
   oxygen + palmitoleoyl-CoA(4-) → hydrogen peroxide + trans-2,cis-9-hexadecadienoyl-CoA  (peroxisome)
   Genes: KQC44054.1
   Note: Reaction included by getModelFromHomology

55. acyl-CoA oxidase (oleoyl-CoA) (r_2245), EC 1.3.3.6
   oleoyl-CoA + oxygen → hydrogen peroxide + trans-2,cis-9-octadecadienoyl-CoA  (peroxisome)
   Genes: KQC44054.1
   Note: Reaction included by getModelFromHomology

56. acetyl-CoA C-acyltransferase (acetyl-CoA) (r_2283), EC 2.3.1.16
   CoA + acetoacetyl-CoA → 2 acetyl-CoA  (peroxisome)
   Genes: KQC43355.1
   Note: Reaction included by getModelFromHomology

57. acetyl-CoA C-acyltransferase (butanoyl-CoA) (r_2284), EC 2.3.1.16
   CoA + 3-oxohexanoyl-CoA → acetyl-CoA + butanoyl-CoA  (peroxisome)
   Genes: KQC43355.1
   Note: Reaction included by getModelFromHomology

58. peroxisomal acyl-CoA thioesterase (4:0) (r_2232), EC 3.1.2.2
   H2O + butanoyl-CoA → CoA + H+ + butyrate  (peroxisome)
   Genes: KQC42956.1
   Note: Reaction included by getModelFromHomology

59. acyl-CoA oxidase (butanoyl-CoA) (r_2236), EC 1.3.3.6
   oxygen + butanoyl-CoA → hydrogen peroxide + but-2-enoyl-CoA  (peroxisome)
   Genes: KQC44054.1
   Note: Reaction included by getModelFromHomology

60. acetyl-CoA C-acyltransferase (hexanoyl-CoA) (r_2285), EC 2.3.1.16
   CoA + 3-oxooctanoyl-CoA → acetyl-CoA + hexanoyl-CoA  (peroxisome)
   Genes: KQC43355.1
   Note: Reaction included by getModelFromHomology

61. peroxisomal acyl-CoA thioesterase (6:0) (r_2233), EC 3.1.2.2
   H2O + hexanoyl-CoA → CoA + H+ + hexanoate  (peroxisome)
   Genes: KQC42956.1
   Note: Reaction included by getModelFromHomology

62. acyl-CoA oxidase (hexanoyl-CoA) (r_2237), EC 1.3.3.6
   oxygen + hexanoyl-CoA → hydrogen peroxide + trans-hex-2-enoyl-CoA  (peroxisome)
   Genes: KQC44054.1
   Note: Reaction included by getModelFromHomology

63. acetyl-CoA C-acyltransferase (stearoyl-CoA) (r_2286), EC 2.3.1.16
   CoA + 3-oxoicosanoyl-CoA → acetyl-CoA + stearoyl-CoA  (peroxisome)
   Genes: KQC43355.1
   Note: Reaction included by getModelFromHomology

64. acyl-CoA oxidase (octadecanoyl-CoA) (r_0124), EC 1.3.3.6
   oxygen + stearoyl-CoA → hydrogen peroxide + trans-octadec-2-enoyl-CoA  (peroxisome)
   Genes: KQC44054.1
   Note: Reaction included by getModelFromHomology

65. peroxisomal acyl-CoA thioesterase (r_0849), EC 3.1.2.2
   H2O + stearoyl-CoA → CoA + H+ + stearate  (peroxisome)
   Genes: KQC42956.1
   Note: Reaction included by getModelFromHomology

66. acetyl-CoA C-acyltransferase (icosanoyl-CoA) (r_2287), EC 2.3.1.16
   CoA + 3-oxodocosanoyl-CoA → acetyl-CoA + icosanoyl-CoA  (peroxisome)
   Genes: KQC43355.1
   Note: Reaction included by getModelFromHomology

67. acyl-CoA oxidase (icosanoyl-CoA) (r_2239), EC 1.3.3.6
   oxygen + icosanoyl-CoA → hydrogen peroxide + trans-icos-2-enoyl-CoA  (peroxisome)
   Genes: KQC44054.1
   Note: Reaction included by getModelFromHomology

68. acetyl-CoA C-acyltransferase (docosanoyl-CoA) (r_2288), EC 2.3.1.16
   CoA + 3-oxotetracosanoyl-CoA → acetyl-CoA + docosanoyl-CoA  (peroxisome)
   Genes: KQC43355.1
   Note: Reaction included by getModelFromHomology

69. acyl-CoA oxidase (docosanoyl-CoA) (r_2240), EC 1.3.3.6
   oxygen + docosanoyl-CoA → hydrogen peroxide + trans-docos-2-enoyl-CoA  (peroxisome)
   Genes: KQC44054.1
   Note: Reaction included by getModelFromHomology

70. acetyl-CoA C-acyltransferase (cis-tetradec-7-enoyl-CoA) (r_2289), EC 2.3.1.16
   CoA + 3-oxo-cis-hexadec-9-enoyl-CoA → acetyl-CoA + cis-tetradec-7-enoyl-CoA  (peroxisome)
   Genes: KQC43355.1
   Note: Reaction included by getModelFromHomology

71. acyl-CoA oxidase (cis-tetradec-7-enoyl-CoA) (r_2243), EC 1.3.3.6
   oxygen + cis-tetradec-7-enoyl-CoA → hydrogen peroxide + trans-2,cis-7-tetradecadienoyl-CoA  (peroxisome)
   Genes: KQC44054.1
   Note: Reaction included by getModelFromHomology

72. acetyl-CoA C-acyltransferase (cis-dodec-5-enoyl-CoA) (r_2290), EC 2.3.1.16
   CoA + 3-oxo-cis-tetradec-7-enoyl-CoA → acetyl-CoA + cis-dodec-5-enoyl-CoA  (peroxisome)
   Genes: KQC43355.1
   Note: Reaction included by getModelFromHomology

73. acyl-CoA oxidase (cis-dodec-5-enoyl-CoA) (r_2244), EC 1.3.3.6
   oxygen + cis-dodec-5-enoyl-CoA → hydrogen peroxide + trans-2,cis-5-dodecadienoyl-CoA  (peroxisome)
   Genes: KQC44054.1
   Note: Reaction included by getModelFromHomology

74. acetyl-CoA C-acyltransferase (cis-dec-3-enoyl-CoA) (r_2291), EC 2.3.1.16
   CoA + 3-oxo-cis-dodec-5-enoyl-CoA → acetyl-CoA + cis-dec-3-enoyl-CoA  (peroxisome)
   Genes: KQC43355.1
   Note: Reaction included by getModelFromHomology

75. acetyl-CoA C-acyltransferase (cis-hexadec-7-enoyl-CoA) (r_2292), EC 2.3.1.16
   CoA + 3-oxo-cis-octadec-9-enoyl-CoA → acetyl-CoA + cis-hexadec-7-enoyl-CoA  (peroxisome)
   Genes: KQC43355.1
   Note: Reaction included by getModelFromHomology

76. acyl-CoA oxidase (cis-hexadec-7-enoyl-CoA) (r_2246), EC 1.3.3.6
   oxygen + cis-hexadec-7-enoyl-CoA → hydrogen peroxide + trans-2,cis-7-hexadecadienoyl-CoA  (peroxisome)
   Genes: KQC44054.1
   Note: Reaction included by getModelFromHomology

77. acetyl-CoA C-acyltransferase (cis-tetradec-5-enoyl-CoA) (r_2293), EC 2.3.1.16
   CoA + 3-oxo-cis-hexadec-7-enoyl-CoA → acetyl-CoA + cis-tetradec-5-enoyl-CoA  (peroxisome)
   Genes: KQC43355.1
   Note: Reaction included by getModelFromHomology

78. acyl-CoA oxidase (cis-tetradec-5-enoyl-CoA) (r_2247), EC 1.3.3.6
   oxygen + cis-tetradec-5-enoyl-CoA → hydrogen peroxide + trans-2,cis-5-tetradecadienoyl-CoA  (peroxisome)
   Genes: KQC44054.1
   Note: Reaction included by getModelFromHomology

79. acetyl-CoA C-acyltransferase (cis-dodec-3-enoyl-CoA) (r_2294), EC 2.3.1.16
   CoA + 3-oxo-cis-tetradec-5-enoyl-CoA → acetyl-CoA + cis-dodec-3-enoyl-CoA  (peroxisome)
   Genes: KQC43355.1
   Note: Reaction included by getModelFromHomology

Genes: KQC43355.1, KQC44054.1, KQC42956.1, KQC42680.1, KQC42449.1, KQC43145.1, KQC45241.1, KQC45565.1, KQC43059.1, KQC44979.1, KQC43926.1